PJ (cumbof/muODE): L-phenylalanine degradation II (anaerobic)
Organism: an organism or community that the file does not name
14 reactions and 5 genes.

1. L-Aspartate:2-oxoglutarate aminotransferase (rxn00260_c0), EC 2.6.1.1, 2.6.1.57, 2.6.1.27
   2-Oxoglutarate + L-Aspartate ⇌ L-Glutamate + Oxaloacetate  (cytosol)
   Genes: CP102285_1_1484 or CP102285_1_3365 or CP102285_1_3614

2. L-Tryptophan:2-oxoglutarate aminotransferase (rxn00483_c0), EC 2.6.1.1, 2.6.1.57, 2.6.1.27
   2-Oxoglutarate + L-Tryptophan ⇌ L-Glutamate + Indolepyruvate  (cytosol)
   Genes: CP102285_1_1484 or CP102285_1_3365 or CP102285_1_3614

3. L-Phenylalanine:2-oxoglutarate aminotransferase (rxn00493_c0), EC 2.6.1.1, 2.6.1.57, 2.6.1.27
   2-Oxoglutarate + L-Phenylalanine ⇌ L-Glutamate + Phenylpyruvate  (cytosol)
   Genes: CP102285_1_1484 or CP102285_1_3365 or CP102285_1_3614

4. L-Tyrosine:2-oxoglutarate aminotransferase (rxn00527_c0), EC 2.6.1.1, 2.6.1.57, 2.6.1.27
   2-Oxoglutarate + L-Tyrosine ⇌ L-Glutamate + p-hydroxyphenylpyruvate  (cytosol)
   Genes: CP102285_1_1484 or CP102285_1_3365 or CP102285_1_3614

5. L-Cysteine:2-oxoglutarate aminotransferase (rxn00647_c0), EC 2.6.1.1, 2.6.1.57, 2.6.1.27
   2-Oxoglutarate + L-Cysteine ⇌ L-Glutamate + Mercaptopyruvate  (cytosol)
   Genes: CP102285_1_1484 or CP102285_1_3365 or CP102285_1_3614

6. L-Cysteate:2-oxoglutarate aminotransferase (rxn01757_c0), EC 2.6.1.1, 2.6.1.57, 2.6.1.27
   2-Oxoglutarate + L-Cysteate ⇌ L-Glutamate + 3-Sulfopyruvate  (cytosol)
   Genes: CP102285_1_1484 or CP102285_1_3365 or CP102285_1_3614

7. 3-Sulfino-L-alanine:2-oxoglutarate aminotransferase (rxn01906_c0), EC 2.6.1.1, 2.6.1.57, 2.6.1.27
   2-Oxoglutarate + 3-Sulfinoalanine ⇌ L-Glutamate + 3-Sulfinopyruvate  (cytosol)
   Genes: CP102285_1_1484 or CP102285_1_3365 or CP102285_1_3614

8. 5-Hydroxy-L-tryptophan:2-oxoglutarate aminotransferase (rxn01947_c0), EC 2.6.1.1, 2.6.1.57, 2.6.1.27
   2-Oxoglutarate + 5-Hydroxy-L-tryptophan ⇌ L-Glutamate + 5-Hydroxyindolepyruvate  (cytosol)
   Genes: CP102285_1_1484 or CP102285_1_3365 or CP102285_1_3614

9. 2-keto-4-methylthiobutyrate transamination (rxn05108_c0), EC 2.6.1.1, 2.6.1.57, 2.6.1.27
   L-Glutamate + 4-methylthio 2-oxobutyrate ⇌ 2-Oxoglutarate + L-Methionine  (cytosol)
   Genes: CP102285_1_1484 or CP102285_1_3365 or CP102285_1_3614

10. L-erythro-4-Hydroxyglutamate:2-oxoglutarate aminotransferase (rxn15507_c0), EC 2.6.1.1, 2.6.1.57, 2.6.1.27
   2-Oxoglutarate + (2S,4R)-2-amino-4-hydroxypentanedioate ⇌ L-Glutamate + (2R)-2-hydroxy-4-oxopentanedioate  (cytosol)
   Genes: CP102285_1_1484 or CP102285_1_3365 or CP102285_1_3614

11. phenylpyruvate carboxy-lyase (phenylacetaldehyde-forming) (rxn01003_c0), EC 4.1.1.43
   H+ + Phenylpyruvate → CO2 + alpha-Tolualdehyde  (cytosol)
   Genes: CP102285_1_1451

12. Phenylacetaldehyde:NAD+ oxidoreductase (rxn01840_c0), EC 1.2.1.39
   H2O + NAD + alpha-Tolualdehyde ⇌ H+ + NADH + PACT  (cytosol)
   Genes: CP102285_1_1276

13. 3-(indol-3-yl)pyruvate carboxy-lyase [(2-indol-3-yl)acetaldehyde-forming] (rxn01450_c0), EC 4.1.1.43
   H+ + Indolepyruvate → CO2 + Indoleacetaldehyde  (cytosol)
   Genes: CP102285_1_1451

14. L-arogenate:2-oxoglutarate aminotransferase (rxn01270_c0), EC 2.6.1.1, 2.6.1.57, 2.6.1.27
   Oxaloacetate + Pretyrosine ⇌ L-Aspartate + Prephenate  (cytosol)
   Genes: CP102285_1_1484 or CP102285_1_3365 or CP102285_1_3614

Genes: CP102285_1_1484, CP102285_1_3365, CP102285_1_3614, CP102285_1_1451, CP102285_1_1276